One subsystem of 61647.65 (emmamglass/ProbioticsAndWomensHealth), a genome-scale metabolic model of Pluralibacter gergoviae: 3 reactions and 3 genes.
The model file names no subsystems; reactions are grouped by the subsystem or pathway that their identifiers have in BiGG, VMH, KEGG or MetaCyc, so a group may be only a fragment of its pathway.
Identifiers like pge:LG71_05235 are KEGG genes, often of other species, which seem to stand in for this genome's matching genes.

1. rxn07689, EC 2.3.1.16
   (+)-7-Isojasmonic acid CoA + Acetyl-CoA ⇌ 3-Oxo-OPC4-CoA + CoA  (cytosol)
   Genes: pge:LG71_05235 or pge:LG71_16100 or pge:LG71_11560

2. rxn07681, EC 2.3.1.16
   OPC6-CoA + Acetyl-CoA ⇌ 3-Oxo-OPC8-CoA + CoA  (cytosol)
   Genes: pge:LG71_05235 or pge:LG71_16100 or pge:LG71_11560

3. rxn07685, EC 2.3.1.16
   OPC4-CoA + Acetyl-CoA ⇌ 3-Oxo-OPC6-CoA + CoA  (cytosol)
   Genes: pge:LG71_05235 or pge:LG71_16100 or pge:LG71_11560

Subsystem: alpha-Linolenic acid metabolism